Biosynthesis of secondary metabolites - Scheffersomyces stipitis (part 2 of 3)
KEGG pathway pic01110
Organism: Scheffersomyces stipitis (Eukaryotes > Fungi > Ascomycetes > Pichiomycetes)
Derived from the reference map by orthology, which does not show that the pathway is active here.

Ornithine-ammonia cycle (module M00978, partly present):
(1) Ammonia <=> L-Glutamine. ATP + L-Glutamate + Ammonia <=> ADP + Orthophosphate + L-Glutamine (R00253, EC 6.3.1.2). Catalysed by glutamine synthetase: GLN1 (PICST_68474).
(2) L-Glutamine <=> Carbamoyl phosphate. 2 ATP + L-Glutamine + HCO3- + H2O <=> 2 ADP + Orthophosphate + L-Glutamate + Carbamoyl phosphate (R00575, EC 6.3.5.5). Catalysed by carbamoyl-phosphate synthase large subunit: CPA2 (PICST_50410); carbamoyl-phosphate synthase small subunit: CPA1 (PICST_28533); carbamoyl-phosphate synthase / aspartate carbamoyltransferase: URA2 (PICST_90563).
(3) Carbamoyl phosphate <=> L-Citrulline. Carbamoyl phosphate + L-Ornithine <=> Orthophosphate + L-Citrulline (R01398, EC 2.1.3.3). Catalysed by ornithine carbamoyltransferase: ARG3 (PICST_35868).
(4) L-Citrulline <=> N-(L-Arginino)succinate. ATP + L-Citrulline + L-Aspartate <=> AMP + Diphosphate + N-(L-Arginino)succinate (R01954, EC 6.3.4.5). Catalysed by argininosuccinate synthase: ARG1 (PICST_34492).
(5) N-(L-Arginino)succinate <=> L-Arginine. N-(L-Arginino)succinate <=> Fumarate + L-Arginine (R01086, EC 4.3.2.1). Catalysed by argininosuccinate lyase: ARG4 (PICST_62615).
(6) L-Arginine <=> CO2 + Ammonia. Reaction R13308. No gene is listed for this step.

Further reactions:
Cycloartenol <=> 24-Methylidenecycloartanol. Cycloartenol + S-Adenosyl-L-methionine <=> 24-Methylidenecycloartanol + S-Adenosyl-L-homocysteine (R07481, EC 2.1.1.41). Catalysed by sterol 24-C-methyltransferase: PICST_80971.
Obtusifoliol <=> 4alpha-Methyl-5alpha-ergosta-8,14,24(28)-trien-3beta-ol. Obtusifoliol + 3 [Reduced NADPH---hemoprotein reductase] + 3 Oxygen <=> 4alpha-Methyl-5alpha-ergosta-8,14,24(28)-trien-3beta-ol + Formate + 3 [Oxidized NADPH---hemoprotein reductase] + 4 H2O (R05731, EC 1.14.14.154). Catalysed by sterol 14alpha-demethylase: CP51.
4alpha-Methyl-5alpha-ergosta-8,14,24(28)-trien-3beta-ol <=> 4alpha-Methylfecosterol. 4alpha-Methyl-5alpha-ergosta-8,14,24(28)-trien-3beta-ol + NADPH + H+ <=> 4alpha-Methylfecosterol + NADP+ (R07483, EC 1.3.1.70). Catalysed by Delta14-sterol reductase: PICST_36016.
Delta7-Avenasterol <=> 5-Dehydroavenasterol. Delta7-Avenasterol + 2 Ferrocytochrome b5 + Oxygen + 2 H+ <=> 5-Dehydroavenasterol + 2 Ferricytochrome b5 + 2 H2O (R07486, EC 1.14.19.20). Catalysed by Delta7-sterol 5-desaturase: ERG3.
OPC8-CoA <=> trans-2-Enoyl-OPC8-CoA. OPC8-CoA + FAD <=> trans-2-Enoyl-OPC8-CoA + FADH2 (R07888, EC 1.3.3.6). Catalysed by acyl-CoA oxidase: ACOX2 (PICST_39759), POX1 (PICST_75424).
3-Oxo-OPC8-CoA <=> OPC6-CoA. OPC6-CoA + Acetyl-CoA <=> CoA + 3-Oxo-OPC8-CoA (R07891, EC 2.3.1.16). Catalysed by acetyl-CoA acyltransferase 1: POT13, POT11.
OPC6-CoA <=> trans-2-Enoyl-OPC6-CoA. OPC6-CoA + FAD <=> trans-2-Enoyl-OPC6-CoA + FADH2 (R07892, EC 1.3.3.6). Catalysed by acyl-CoA oxidase: ACOX2, POX1.
3-Oxo-OPC6-CoA <=> OPC4-CoA. OPC4-CoA + Acetyl-CoA <=> CoA + 3-Oxo-OPC6-CoA (R07895, EC 2.3.1.16). Catalysed by acetyl-CoA acyltransferase 1: POT13, POT11.
OPC4-CoA <=> trans-2-Enoyl-OPC4-CoA. OPC4-CoA + FAD <=> trans-2-Enoyl-OPC4-CoA + FADH2 (R07896, EC 1.3.3.6). Catalysed by acyl-CoA oxidase: ACOX2, POX1.
3-Oxo-OPC4-CoA <=> (+)-7-Isojasmonic acid CoA. (+)-7-Isojasmonic acid CoA + Acetyl-CoA <=> CoA + 3-Oxo-OPC4-CoA (R07899, EC 2.3.1.16). Catalysed by acetyl-CoA acyltransferase 1: POT13, POT11.
L-Glutamate <=> L-Glutamyl-tRNA(Glu). tRNA(Glu) + L-Glutamate + ATP <=> L-Glutamyl-tRNA(Glu) + Diphosphate + AMP (R05578, EC 6.1.1.17). Catalysed by glutamyl-tRNA synthetase: MSE1 (PICST_57984), SYE1 (PICST_89978).
4-Hydroxybenzoate + all-trans-Polyprenyl diphosphate <=> 4-Hydroxy-3-polyprenylbenzoate. all-trans-Polyprenyl diphosphate + 4-Hydroxybenzoate <=> 4-Hydroxy-3-polyprenylbenzoate + Diphosphate (R05000, EC 2.5.1.39). Catalysed by 4-hydroxybenzoate polyprenyltransferase: COQ2 (PICST_87025).
2-Methoxy-6-all-trans-polyprenyl-1,4-benzoquinol <=> 5-Methoxy-2-methyl-3-(all-trans-polyprenyl)benzene-1,4-diol. S-Adenosyl-L-methionine + 2-Methoxy-6-all-trans-polyprenyl-1,4-benzoquinol <=> S-Adenosyl-L-homocysteine + 5-Methoxy-2-methyl-3-(all-trans-polyprenyl)benzene-1,4-diol (R09737, EC 2.1.1.201). Catalysed by 2-methoxy-6-polyprenyl-1,4-benzoquinol methylase: COQ5 (PICST_71892).
5-Methoxy-2-methyl-3-(all-trans-polyprenyl)benzene-1,4-diol <=> 3-Demethylubiquinol. 5-Methoxy-2-methyl-3-(all-trans-polyprenyl)benzene-1,4-diol + Reduced acceptor + Oxygen <=> 3-Demethylubiquinol + Acceptor + H2O (R12067, EC 1.14.99.60). Catalysed by 3-demethoxyubiquinol 3-hydroxylase: CAT5 (PICST_73817).
D-Fructose 6-phosphate <=> D-Mannose 6-phosphate. D-Mannose 6-phosphate <=> D-Fructose 6-phosphate (R00772, EC 5.3.1.8). Catalysed by mannose-6-phosphate isomerase: PMI1 (PICST_72090).
D-Mannose 6-phosphate <=> D-Mannose 1-phosphate (R01818, EC 5.4.2.8). Catalysed by phosphomannomutase: PMM1 (PICST_77262).
D-Mannose 1-phosphate <=> GDP-mannose. GTP + D-Mannose 1-phosphate <=> Diphosphate + GDP-mannose (R00885, EC 2.7.7.13). Catalysed by mannose-1-phosphate guanylyltransferase: MPG2 (PICST_53940), MPG1 (PICST_74665).
L-Methionine <=> S-Adenosyl-L-methionine. Orthophosphate + Diphosphate + S-Adenosyl-L-methionine <=> ATP + L-Methionine + H2O (R00177, EC 2.5.1.6). Catalysed by S-adenosylmethionine synthetase: SAM2 (PICST_65158).
Amylose <=> Starch (R02110, EC 2.4.1.18). Catalysed by 1,4-alpha-glucan branching enzyme: GLC3 (PICST_88710).
dTDP-glucose <=> dTDP-4-oxo-6-deoxy-D-glucose. dTDP-glucose <=> dTDP-4-oxo-6-deoxy-D-glucose + H2O (R06513, EC 4.2.1.46). Catalysed by dTDP-glucose 4,6-dehydratase: GAL102 (PICST_43810).
L-Arogenate <=> L-Phenylalanine. L-Arogenate <=> L-Phenylalanine + H2O + CO2 (R00691, EC 4.2.1.51). Catalysed by prephenate dehydratase: PHA2.
O-Acetyl-L-serine + Hydrogen sulfide <=> L-Cysteine. O-Acetyl-L-serine + Hydrogen sulfide <=> L-Cysteine + Acetate (R00897, EC 2.5.1.47). Catalysed by cysteine synthase: CYK2 (PICST_30734), CYK1 (PICST_59891); O-acetylhomoserine/O-acetylserine sulfhydrylase: PICST_31162.
trans,trans-Farnesyl diphosphate <=> ditrans,polycis-Polyprenyl diphosphate. trans,trans-Farnesyl diphosphate + n Isopentenyl diphosphate <=> ditrans,polycis-Polyprenyl diphosphate + n Diphosphate (R05556, EC 2.5.1.87). Catalysed by ditrans,polycis-polyprenyl diphosphate synthase: SRT1 (PICST_29164), PICST_41956; dehydrodolichyl diphosphate syntase complex subunit NUS1: PICST_63927.
trans,trans-Farnesyl diphosphate <=> all-trans-Hexaprenyl diphosphate. trans,trans-Farnesyl diphosphate + 3 Isopentenyl diphosphate <=> all-trans-Hexaprenyl diphosphate + 3 Diphosphate (R09245, EC 2.5.1.83). Catalysed by hexaprenyl diphosphate synthase: COQ1 (PICST_86778).
trans,trans-Farnesyl diphosphate <=> S-Farnesyl protein. trans,trans-Farnesyl diphosphate + Protein-cysteine <=> S-Farnesyl protein + Diphosphate (R09844, EC 2.5.1.58). Catalysed by protein farnesyltransferase subunit beta: RAM1 (PICST_82404); protein farnesyltransferase/geranylgeranyltransferase type-1 subunit alpha: RAM2 (PICST_55783).
S-Farnesyl protein <=> Protein C-terminal S-farnesyl-L-cysteine. S-Farnesyl protein + H2O <=> Protein C-terminal S-farnesyl-L-cysteine + Peptide (R09845, EC 3.4.24.84). Catalysed by STE24 endopeptidase: PICST_33410, STE24 (PICST_35752), PICST_63669.
Protein C-terminal S-farnesyl-L-cysteine <=> Protein C-terminal S-farnesyl-L-cysteine methyl ester. S-Adenosyl-L-methionine + Protein C-terminal S-farnesyl-L-cysteine <=> S-Adenosyl-L-homocysteine + Protein C-terminal S-farnesyl-L-cysteine methyl ester (R04496, EC 2.1.1.100). Catalysed by protein-S-isoprenylcysteine O-methyltransferase: PICST_60928.
Lanosterol <=> 4,4-Dimethyl-5alpha-cholesta-8,14,24-trien-3beta-ol. Lanosterol + 6 Reduced ferredoxin + 6 H+ + 3 Oxygen <=> 4,4-Dimethyl-5alpha-cholesta-8,14,24-trien-3beta-ol + Formate + 6 Oxidized ferredoxin + 4 H2O (R12323, EC 1.14.15.36). Catalysed by sterol 14alpha-demethylase: CP51.
Acyl-carrier protein + Malonyl-CoA <=> Malonyl-[acyl-carrier protein]. Malonyl-CoA + Acyl-carrier protein <=> CoA + Malonyl-[acyl-carrier protein] (R01626, EC 2.3.1.39). Catalysed by [acyl-carrier-protein] S-malonyltransferase: MCT1 (PICST_65214).
Acetyl-CoA <=> Malonyl-CoA. ATP + Acetyl-CoA + HCO3- <=> ADP + Orthophosphate + Malonyl-CoA (R00742, EC 6.4.1.2). Catalysed by acetyl-CoA carboxylase / biotin carboxylase 1: ACC1 (PICST_81158).
Acetaldehyde <=> Acetate. Acetaldehyde + NAD+ + H2O <=> Acetate + NADH + H+ (R00710, EC 1.2.1.3). Catalysed by aldehyde dehydrogenase (NAD+): ALD7 (PICST_28221), ALD5 (PICST_29563), ALD2 (PICST_63844).
Acetate <=> Acetyl-CoA. ATP + Acetate + CoA <=> AMP + Diphosphate + Acetyl-CoA (R00235, EC 6.2.1.1). Catalysed by acetyl-CoA synthetase: ACS2 (PICST_79135), ACS1 (PICST_89873).
Propanoyl-CoA + Acetyl-CoA <=> 2-Methylacetoacetyl-CoA. Propanoyl-CoA + Acetyl-CoA <=> CoA + 2-Methylacetoacetyl-CoA (R00927, EC 2.3.1.16). Catalysed by acetyl-CoA acyltransferase 1: POT13, POT11.
cis-beta-D-Glucosyl-2-hydroxycinnamate <=> cis-2-Hydroxycinnamate. cis-beta-D-Glucosyl-2-hydroxycinnamate + H2O <=> cis-2-Hydroxycinnamate + D-Glucose (R04998, EC 3.2.1.21). Catalysed by beta-glucosidase: BGL1 (PICST_1541), BGL5 (PICST_34123), BGL4 (PICST_37797), BGL2 (PICST_41452), BGL6 (PICST_51227), BGL3 (PICST_61725), BGL7 (PICST_65767).
Very-long-chain acyl-CoA + Malonyl-CoA <=> Very-long-chain 3-oxoacyl-CoA. Very-long-chain acyl-CoA + Malonyl-CoA <=> Very-long-chain 3-oxoacyl-CoA + CO2 + CoA (R10825, EC 2.3.1.199). Catalysed by fatty acid elongase 2: ELO2 (PICST_34675); fatty acid elongase 3: PICST_20287.
Malonyl-CoA <=> Dodecanoyl-[acyl-carrier protein]. Malonyl-CoA + Acetyl-CoA <=> Dodecanoyl-[acyl-carrier protein] (R11671). Catalysed by 3-oxoacyl-[acyl-carrier protein] reductase: OAR1 (PICST_49034); [acyl-carrier-protein] S-malonyltransferase: MCT1.
4-Hydroxybenzoate + all-trans-Nonaprenyl diphosphate <=> 3-Nonaprenyl-4-hydroxybenzoate. all-trans-Nonaprenyl diphosphate + 4-Hydroxybenzoate <=> Diphosphate + 3-Nonaprenyl-4-hydroxybenzoate (R07273, EC 2.5.1.39). Catalysed by 4-hydroxybenzoate polyprenyltransferase: COQ2.
L-Phenylalanine <=> Phenylpyruvate. L-Phenylalanine + Pyruvate <=> Phenylpyruvate + L-Alanine (R00692, EC 2.6.1.58). Catalysed by aromatic amino acid aminotransferase II: ARO9.1.
L-Aspartate <=> Oxaloacetate. L-Aspartate + 2-Oxoglutarate <=> Oxaloacetate + L-Glutamate (R00355, EC 2.6.1.1). Catalysed by aspartate aminotransferase, cytoplasmic: AAT22, AAT2; aspartate aminotransferase, mitochondrial: AAT1.
Oxaloacetate <=> Phosphoenolpyruvate. ATP + Oxaloacetate <=> ADP + Phosphoenolpyruvate + CO2 (R00341, EC 4.1.1.49). Catalysed by phosphoenolpyruvate carboxykinase (ATP): PCK1 (PICST_71471).
Pyruvate <=> Phosphoenolpyruvate. ATP + Pyruvate <=> ADP + Phosphoenolpyruvate (R00200, EC 2.7.1.40). Catalysed by pyruvate kinase: PYK1 (PICST_83166).
Pyruvate <=> Acetyl-CoA. Pyruvate + CoA + NAD+ <=> Acetyl-CoA + CO2 + NADH + H+ (R00209, EC 1.2.1.104). Catalysed by pyruvate dehydrogenase E1 component subunit alpha: PDA1 (PICST_80322); pyruvate dehydrogenase E1 component subunit beta: PDB1 (PICST_68238); dihydrolipoyl dehydrogenase: LPD1; pyruvate dehydrogenase E2 component (dihydrolipoyllysine-residue acetyltransferase): LAT1 (PICST_82614).
Dopamine <=> 3,4-Dihydroxyphenylacetaldehyde. Dopamine + H2O + Oxygen <=> 3,4-Dihydroxyphenylacetaldehyde + Ammonia + Hydrogen peroxide (R04300, EC 1.4.3.21). Catalysed by primary-amine oxidase: AMO1 (PICST_55523), AMO2 (PICST_83878).
L-Tyrosine <=> 3-(4-Hydroxyphenyl)pyruvate. L-Tyrosine + 2-Oxoglutarate <=> 3-(4-Hydroxyphenyl)pyruvate + L-Glutamate (R00734, EC 2.6.1.1, 2.6.1.5, 2.6.1.57, 2.6.1.9). Catalysed by histidinol-phosphate aminotransferase: HIS5; aromatic amino acid aminotransferase I / 2-aminoadipate transaminase: ARO8; aromatic amino acid aminotransferase II: ARO9.1; aspartate aminotransferase, cytoplasmic: AAT22, AAT2; aspartate aminotransferase, mitochondrial: AAT1.
L-Tyrosine <=> 3-(4-Hydroxyphenyl)pyruvate. L-Tyrosine + Pyruvate <=> 3-(4-Hydroxyphenyl)pyruvate + L-Alanine (R09254, EC 2.6.1.58). Catalysed by aromatic amino acid aminotransferase II: ARO9.1.
Geranylgeranyl diphosphate <=> all-trans-Hexaprenyl diphosphate. Geranylgeranyl diphosphate + 2 Isopentenyl diphosphate <=> all-trans-Hexaprenyl diphosphate + 2 Diphosphate (R09246, EC 2.5.1.82). Catalysed by hexaprenyl diphosphate synthase: COQ1.
Dimethylallyl diphosphate <=> tRNA containing 6-isopentenyladenosine. Dimethylallyl diphosphate + tRNA adenine <=> Diphosphate + tRNA containing 6-isopentenyladenosine (R01122, EC 2.5.1.75). Catalysed by tRNA dimethylallyltransferase: PICST_40644.
Menaquinone <=> Menaquinol. Menaquinone + H+ + NADH <=> Menaquinol + NAD+ (R02964, EC 1.6.5.2). Catalysed by NAD(P)H dehydrogenase (quinone): PICST_31495, PICST_44845, PICST_79909, PICST_85539.
Phylloquinol <=> Phylloquinone. Phylloquinone + NADH + H+ <=> Phylloquinol + NAD+ (R03816, EC 1.6.5.2). Catalysed by NAD(P)H dehydrogenase (quinone): PICST_31495, PICST_44845, PICST_79909, PICST_85539.
L-Glutamate <=> 2-Oxoglutarate. 2 L-Glutamate + NAD+ <=> L-Glutamine + 2-Oxoglutarate + NADH + H+ (R00093, EC 1.4.1.14). Catalysed by glutamate synthase (NADH): GLT1 (PICST_87428).
2-Oxoglutarate <=> (R)-2-Hydroxybutane-1,2,4-tricarboxylate. Acetyl-CoA + H2O + 2-Oxoglutarate <=> (R)-2-Hydroxybutane-1,2,4-tricarboxylate + CoA (R00271, EC 2.3.3.14). Catalysed by homocitrate synthase: LYS21 (PICST_28701), LYS22 (PICST_89386).
(R)-2-Hydroxybutane-1,2,4-tricarboxylate <=> (Z)-But-1-ene-1,2,4-tricarboxylate. (R)-2-Hydroxybutane-1,2,4-tricarboxylate <=> (Z)-But-1-ene-1,2,4-tricarboxylate + H2O (R03444, EC 4.2.1.-). Catalysed by homoaconitase: ACO2.
2-Oxoglutarate <=> Succinyl-CoA. 2-Oxoglutarate + CoA + NAD+ <=> Succinyl-CoA + CO2 + NADH + H+ (R08549, EC 1.2.1.105). Catalysed by 2-oxoglutarate dehydrogenase E1 component: KGD1 (PICST_79721); dihydrolipoyl dehydrogenase: LPD1; 2-oxoglutarate dehydrogenase E2 component (dihydrolipoamide succinyltransferase): KGD2 (PICST_68297).
L-Glutamate <=> L-Glutamyl 5-phosphate. ATP + L-Glutamate <=> ADP + L-Glutamyl 5-phosphate (R00239, EC 2.7.2.11). Catalysed by glutamate 5-kinase: PRO2 (PICST_29301).
L-Glutamate <=> N-Acetyl-L-glutamate. Acetyl-CoA + L-Glutamate <=> CoA + N-Acetyl-L-glutamate (R00259, EC 2.3.1.1). Catalysed by amino-acid N-acetyltransferase: ARG2 (PICST_51037); glutamate N-acetyltransferase / amino-acid N-acetyltransferase: ECM40 (PICST_60752).
N-Acetyl-L-glutamate <=> N-Acetyl-L-glutamate 5-phosphate. ATP + N-Acetyl-L-glutamate <=> ADP + N-Acetyl-L-glutamate 5-phosphate (R02649, EC 2.7.2.8). Catalysed by N-acetyl-gamma-glutamyl-phosphate reductase / acetylglutamate kinase: PICST_55623.
Uroporphyrinogen I <=> Coproporphyrinogen I. Uroporphyrinogen I <=> Coproporphyrinogen I + 4 CO2 (R04972, EC 4.1.1.37). Catalysed by uroporphyrinogen decarboxylase: HEM12.
Coproporphyrinogen III <=> Coproporphyrin III. Coproporphyrinogen III + 3 Oxygen <=> Coproporphyrin III + 3 Hydrogen peroxide (R04178, EC 1.3.3.15). Catalysed by protoporphyrinogen/coproporphyrinogen III oxidase: HEM14.
Heme <=> Heme O. Heme + H2O + trans,trans-Farnesyl diphosphate <=> Heme O + Diphosphate (R07411, EC 2.5.1.141). Catalysed by heme o synthase: COX10 (PICST_47531).
Heme O <=> Heme A. Heme O + H2O + 2 Acceptor <=> Heme A + 2 Reduced acceptor (R07412, EC 1.17.99.9). Catalysed by heme a synthase: COX15 (PICST_84097).
3-Phospho-D-glycerate <=> 3-Phospho-D-glyceroyl phosphate. ATP + 3-Phospho-D-glycerate <=> ADP + 3-Phospho-D-glyceroyl phosphate (R01512, EC 2.7.2.3). Catalysed by phosphoglycerate kinase: PGK1 (PICST_78267).
3-Phospho-D-glycerate <=> 3-Phosphonooxypyruvate. 3-Phospho-D-glycerate + NAD+ <=> 3-Phosphonooxypyruvate + NADH + H+ (R01513, EC 1.1.1.95). Catalysed by D-3-phosphoglycerate dehydrogenase / 2-oxoglutarate reductase: SER3 (PICST_87754).
L-Serine <=> Pyruvate. L-Serine <=> Pyruvate + Ammonia (R00220, EC 4.3.1.17, 4.3.1.19). Catalysed by threonine dehydratase: ILV1 (PICST_83915); L-serine/L-threonine ammonia-lyase: PICST_30154, PICST_54974.
L-Serine <=> O-Phospho-L-serine. O-Phospho-L-serine + H2O <=> L-Serine + Orthophosphate (R00582, EC 3.1.3.3). Catalysed by phosphoserine phosphatase: PSP1 (PICST_40365).
O-Phospho-L-serine <=> 3-Phosphonooxypyruvate. O-Phospho-L-serine + 2-Oxoglutarate <=> 3-Phosphonooxypyruvate + L-Glutamate (R04173, EC 2.6.1.52). Catalysed by phosphoserine aminotransferase: SER1 (PICST_36392).
L-Serine <=> L-Cysteine. L-Serine + Hydrogen sulfide <=> L-Cysteine + H2O (R00891, EC 4.2.1.22). Catalysed by cystathionine beta-synthase: CYS4 (PICST_77227).
L-Serine <=> L-Cystathionine. L-Serine + L-Homocysteine <=> L-Cystathionine + H2O (R01290, EC 4.2.1.22). Catalysed by cystathionine beta-synthase: CYS4.
L-Cystathionine <=> L-Cysteine. L-Cystathionine + H2O <=> L-Cysteine + Ammonia + 2-Oxobutanoate (R01001, EC 4.4.1.1). Catalysed by cystathionine gamma-lyase: CYS3 (PICST_77247).
L-Cystathionine <=> L-Homocysteine. L-Cystathionine + H2O <=> L-Homocysteine + Ammonia + Pyruvate (R01286, EC 4.4.1.13). Catalysed by cysteine-S-conjugate beta-lyase: STR3 (PICST_54505).
2-Oxo-5-methylthiopentanoic acid <=> Homomethionine. 2-Oxo-5-methylthiopentanoic acid + L-Amino acid <=> Homomethionine + 2-Oxo acid (R08622, EC 2.6.1.-). Catalysed by branched-chain amino acid aminotransferase: PICST_34985, BAT2.
L-Homocysteine <=> L-Methionine. 5-Methyltetrahydropteroyltri-L-glutamate + L-Homocysteine <=> Tetrahydropteroyltri-L-glutamate + L-Methionine (R04405, EC 2.1.1.14). Catalysed by 5-methyltetrahydropteroyltriglutamate--homocysteine methyltransferase: MET6 (PICST_78051).
L-Homocysteine <=> L-Methionine. S-Methyl-L-methionine + L-Homocysteine <=> 2 L-Methionine (R11063, EC 2.1.1.10). Catalysed by homocysteine S-methyltransferase: SAM4 (PICST_30270).
2-Phospho-D-glycerate <=> Phosphoenolpyruvate. 2-Phospho-D-glycerate <=> Phosphoenolpyruvate + H2O (R00658, EC 4.2.1.11). Catalysed by enolase 1/2/3: ENO1 (PICST_70720).
2-Phospho-D-glycerate <=> 3-Phospho-D-glycerate (R01518, EC 5.4.2.11). Catalysed by 2,3-bisphosphoglycerate-dependent phosphoglycerate mutase: GPM1.2 (PICST_48292), GPM1.1 (PICST_70394).
Ammonia <=> L-Glutamine. L-Glutamine + H2O <=> L-Glutamate + Ammonia (R00256, EC 6.3.5.5). Catalysed by carbamoyl-phosphate synthase large subunit: CPA2; carbamoyl-phosphate synthase small subunit: CPA1; carbamoyl-phosphate synthase / aspartate carbamoyltransferase: URA2.
L-Proline <=> (S)-1-Pyrroline-5-carboxylate. L-Proline + NAD+ <=> (S)-1-Pyrroline-5-carboxylate + NADH + H+ (R01248, EC 1.5.1.2). Catalysed by pyrroline-5-carboxylate reductase: PRO3 (PICST_35750).
L-Proline <=> (S)-1-Pyrroline-5-carboxylate. L-Proline + NADP+ <=> (S)-1-Pyrroline-5-carboxylate + NADPH + H+ (R01251, EC 1.5.1.2). Catalysed by pyrroline-5-carboxylate reductase: PRO3.
L-Proline <=> (S)-1-Pyrroline-5-carboxylate. L-Proline + Quinone <=> (S)-1-Pyrroline-5-carboxylate + Hydroquinone (R01253, EC 1.5.5.2). Catalysed by proline dehydrogenase: PUT1 (PICST_84147).
ATP + Glycerol <=> ADP + sn-Glycerol 3-phosphate (R00847, EC 2.7.1.30). Catalysed by glycerol kinase: GUT1 (PICST_66162).
Links sn-Glycerol 3-phosphate and Glycerol. sn-Glycerol 3-phosphate + H2O <=> Glycerol + Orthophosphate (R00841, EC 3.1.3.21). Catalysed by glycerol-1-phosphatase: GPP1 (PICST_42440).
ATP + Glycerone <=> ADP + Glycerone phosphate (R01011, EC 2.7.1.29). Catalysed by triose/dihydroxyacetone kinase / FAD-AMP lyase (cyclizing): DAK1.1 (PICST_31117), DAK1.2 (PICST_53027), DAK2 (PICST_57462).
ADP <=> ATP. ATP + H2O <=> ADP + Orthophosphate (R00086, EC 3.6.1.5). Catalysed by Golgi apyrase: YND1 (PICST_75213), YND2 (PICST_85565).
Links 1-Acylglycerol and Glycerol. 1-Acylglycerol + H2O <=> Glycerol + Fatty acid (R01351, EC 3.1.1.23). Catalysed by acylglycerol lipase: PICST_43400; acylglycerol lipase: PICST_33182.
Links D-Glyceraldehyde and D-Glycerate. D-Glyceraldehyde + NAD+ + H2O <=> D-Glycerate + NADH + H+ (R01752, EC 1.2.1.3). Catalysed by aldehyde dehydrogenase (NAD+): ALD7, ALD5, ALD2.
Links Glycerol and Glycerone. Glycerol + NADP+ <=> Glycerone + NADPH + H+ (R01039, EC 1.1.1.156). Catalysed by glycerol 2-dehydrogenase (NADP+): GCY3 (PICST_88249).
Links Triacylglycerol and 1,2-Diacyl-sn-glycerol. Triacylglycerol + H2O <=> 1,2-Diacyl-sn-glycerol + Fatty acid (R02250, EC 3.1.1.3). Catalysed by triacylglycerol lipase: PICST_78871; TAG lipase / steryl ester hydrolase / phospholipase A2 / LPA acyltransferase: PICST_40606; TAG lipase / lysophosphatidylethanolamine acyltransferase: PICST_59048; lipase ATG15: PICST_89908.
1,2-Diacyl-sn-glycerol <=> Phosphatidate. Phosphatidate + H2O <=> 1,2-Diacyl-sn-glycerol + Orthophosphate (R02239, EC 3.1.3.4). Catalysed by phosphatidate phosphatase LPIN: SMP2 (PICST_81508); diacylglycerol diphosphate phosphatase / phosphatidate phosphatase: DPP2 (PICST_41519), DPP4 (PICST_46976), DPP1 (PICST_67964), DGP3 (PICST_86802).
CDP-diacylglycerol <=> Phosphatidylserine. CDP-diacylglycerol + L-Serine <=> CMP + Phosphatidylserine (R01800, EC 2.7.8.8). Catalysed by CDP-diacylglycerol---serine O-phosphatidyltransferase: CHO1 (PICST_51913).
Phosphatidylserine <=> Phosphatidylethanolamine. Phosphatidylserine <=> Phosphatidylethanolamine + CO2 (R02055, EC 4.1.1.65). Catalysed by phosphatidylserine decarboxylase: PSD1 (PICST_32693), PSD2 (PICST_40695).
Phosphatidylethanolamine <=> Phosphatidate. Phosphatidylethanolamine + H2O <=> Ethanolamine + Phosphatidate (R02051, EC 3.1.4.4). Catalysed by phospholipase D1/2: SPO14 (PICST_81277).
Phosphatidate <=> CDP-diacylglycerol. CTP + Phosphatidate <=> Diphosphate + CDP-diacylglycerol (R01799, EC 2.7.7.41). Catalysed by phosphatidate cytidylyltransferase: PICST_78259.
Phosphatidylcholine <=> Phosphatidate. Phosphatidylcholine + H2O <=> Phosphatidate + Choline (R01310, EC 3.1.4.4). Catalysed by phospholipase D1/2: SPO14.
Phosphatidate <=> 1-Acyl-sn-glycerol 3-phosphate. Phosphatidate + CoA <=> 1-Acyl-sn-glycerol 3-phosphate + Acyl-CoA (R02241, EC 2.3.1.51). Catalysed by lysophosphatidate acyltransferase: PICST_77657; lysophospholipid acyltransferase: PICST_61839; TAG lipase / steryl ester hydrolase / phospholipase A2 / LPA acyltransferase: PICST_40606; 1-acylglycerol-3-phosphate O-acyltransferase: PICST_47978.
Links 1,2-Diacyl-sn-glycerol and Triacylglycerol. Phospholipid + 1,2-Diacyl-sn-glycerol <=> Lysophospholipid + Triacylglycerol (R05333, EC 2.3.1.158). Catalysed by phospholipid:diacylglycerol acyltransferase: LRO1 (PICST_72946).
1,2-Diacyl-sn-glycerol <=> Phosphatidate. CTP + 1,2-Diacyl-sn-glycerol <=> CDP + Phosphatidate (R09944, EC 2.7.1.174). Catalysed by diacylglycerol kinase (CTP): PICST_56382.
Phosphatidylcholine <=> (9Z,12Z,15Z)-Octadecatrienoic acid. Phosphatidylcholine + H2O <=> 1-Acyl-sn-glycero-3-phosphocholine + (9Z,12Z,15Z)-Octadecatrienoic acid (R07859, EC 3.1.1.4). Catalysed by TAG lipase / steryl ester hydrolase / phospholipase A2 / LPA acyltransferase: PICST_40606.
Phosphatidylethanolamine <=> Phosphatidyl-N-methylethanolamine. S-Adenosyl-L-methionine + Phosphatidylethanolamine <=> S-Adenosyl-L-homocysteine + Phosphatidyl-N-methylethanolamine (R02056, EC 2.1.1.17). Catalysed by phosphatidylethanolamine/phosphatidyl-N-methylethanolamine N-methyltransferase: OPI3 (PICST_56448); phosphatidylethanolamine N-methyltransferase: CHO2 (PICST_57055).
Phosphatidyl-N-methylethanolamine <=> Phosphatidyl-N-dimethylethanolamine. S-Adenosyl-L-methionine + Phosphatidyl-N-methylethanolamine <=> S-Adenosyl-L-homocysteine + Phosphatidyl-N-dimethylethanolamine (R03424, EC 2.1.1.71). Catalysed by phosphatidylethanolamine/phosphatidyl-N-methylethanolamine N-methyltransferase: OPI3.
Phosphatidyl-N-dimethylethanolamine <=> Phosphatidylcholine. S-Adenosyl-L-methionine + Phosphatidyl-N-dimethylethanolamine <=> S-Adenosyl-L-homocysteine + Phosphatidylcholine (R01320, EC 2.1.1.71). Catalysed by phosphatidylethanolamine/phosphatidyl-N-methylethanolamine N-methyltransferase: OPI3.
Phosphatidylethanolamine <=> 1,2-Diacyl-sn-glycerol. CDP-ethanolamine + 1,2-Diacyl-sn-glycerol <=> CMP + Phosphatidylethanolamine (R02057, EC 2.7.8.1). Catalysed by ethanolaminephosphotransferase: EPT1 (PICST_40464).
ADP <=> ATP. ATP + NDP <=> ADP + Nucleoside triphosphate (R00331, EC 2.7.4.6). Catalysed by nucleoside-diphosphate kinase: YNK1 (PICST_67856).
L-Ornithine <=> L-Glutamate 5-semialdehyde. L-Ornithine + 2-Oxoglutarate <=> L-Glutamate 5-semialdehyde + L-Glutamate (R00667, EC 2.6.1.13). Catalysed by ornithine--oxo-acid transaminase: CAR2 (PICST_77538).
L-Glutamate 5-semialdehyde <=> L-Glutamyl 5-phosphate. L-Glutamate 5-semialdehyde + Orthophosphate + NADP+ <=> L-Glutamyl 5-phosphate + NADPH + H+ (R03313, EC 1.2.1.41). Catalysed by glutamate-5-semialdehyde dehydrogenase: PICST_90997.
N-Acetyl-L-glutamate 5-semialdehyde <=> N-Acetyl-L-glutamate 5-phosphate. N-Acetyl-L-glutamate 5-semialdehyde + Orthophosphate + NADP+ <=> N-Acetyl-L-glutamate 5-phosphate + NADPH + H+ (R03443, EC 1.2.1.38). Catalysed by N-acetyl-gamma-glutamyl-phosphate reductase / acetylglutamate kinase: PICST_55623.
L-Ornithine <=> Putrescine. L-Ornithine <=> Putrescine + CO2 (R00670, EC 4.1.1.17). Catalysed by ornithine decarboxylase: SPE1 (PICST_90612).
N-Methylputrescine <=> 1-Methylpyrrolinium. N-Methylputrescine + Oxygen + H+ <=> 1-Methylpyrrolinium + Hydrogen peroxide + Ammonia (R04027, EC 1.4.3.21). Catalysed by primary-amine oxidase: AMO1, AMO2.
S-Adenosylmethioninamine + Putrescine <=> Spermidine. S-Adenosylmethioninamine + Putrescine <=> 5'-Methylthioadenosine + Spermidine (R01920, EC 2.5.1.16). Catalysed by spermidine synthase: PICST_84352.
sn-Glycerol 3-phosphate <=> Glycerone phosphate. sn-Glycerol 3-phosphate + NAD+ <=> Glycerone phosphate + NADH + H+ (R00842, EC 1.1.1.8). Catalysed by glycerol-3-phosphate dehydrogenase (NAD+): GPD2 (PICST_83071), GPD1 (PICST_90446).
sn-Glycerol 3-phosphate <=> Glycerone phosphate. sn-Glycerol 3-phosphate + FAD <=> Glycerone phosphate + FADH2 (R00848, EC 1.1.5.3). Catalysed by glycerol-3-phosphate dehydrogenase: GUT2 (PICST_68764).
sn-Glycerol 3-phosphate <=> 1-Acyl-sn-glycerol 3-phosphate. sn-Glycerol 3-phosphate + Acyl-CoA <=> 1-Acyl-sn-glycerol 3-phosphate + CoA (R00851, EC 2.3.1.15). Catalysed by glycerol-3-phosphate O-acyltransferase / dihydroxyacetone phosphate acyltransferase: PICST_45343, SCT1 (PICST_81897).
D-Ribulose 5-phosphate <=> D-Xylulose 5-phosphate (R01529, EC 5.1.3.1). Catalysed by ribulose-phosphate 3-epimerase: RPE1 (PICST_50761).
